AGORA2 Helicobacter pylori NQ315: Urea cycle
Organism: Helicobacter pylori NQ315
5 reactions and 7 genes.
Reactions are grouped by the subsystem they have in other AGORA2 strains.

- L-arginine + H2O → Ornithine + Urea in the cytoplasm. Arginase (EC 3.5.3.1), encoded by WP_000604443.1 or HPNQ315_RS08180. Rhea 20572; KEGG R00551; MetaNetX MNXR95945.
- L-arginine + Glycine ⇌ guanidinoacetic acid + Ornithine in the cytoplasm. Glycine Amidinotransferase, Cytosolic (EC 2.1.4.1), encoded by HPNQ315_RS00720 or WP_001155115.1. MetaNetX MNXR100312.
- H+ + Ornithine → CO2 + Putrescine in the cytoplasm. Ornithine Decarboxylase (EC 4.1.1.17), encoded by HPNQ315_RS06480 or WP_000483600.1. Rhea 22967; KEGG R00670; MetaNetX MNXR102209.
- S-Adenosylmethioninamine + Putrescine → 5-Methylthioadenosine + H+ + Spermidine in the cytoplasm. Spermidine Synthase (EC 2.5.1.16), encoded by HPNQ315_RS01305. KEGG R01920; MetaNetX MNXR95860.
- L-Glutamate 5-semialdehyde → 1-Pyrroline-5-carboxylate + H2O + H+ in the cytoplasm. L-Glutamate 5-Semialdehyde Dehydratase (Spontaneous), no gene assigned. Rhea 28237; KEGG R03314; MetaNetX MNXR99897.

Genes: WP_000604443.1, HPNQ315_RS08180, HPNQ315_RS00720, WP_001155115.1, HPNQ315_RS06480, WP_000483600.1, HPNQ315_RS01305